Cardiolipin Biosynthesis CL(18:1(9Z)/18:4(6Z,9Z,12Z,15Z)/22:5(7Z,10Z,13Z,16Z,19Z)/22:6(4Z,7Z,10Z,13Z,16Z,19Z)) (SMP0653634)

Organism: Rattus norvegicus
Category: Metabolite Pathway / Metabolic

Description
Cardiolipin (CL) is an important component of the inner mitochondrial membrane where it constitutes about 20% of the total lipid composition. It is essential for the optimal function of numerous enzymes that are involved in mitochondrial energy metabolism (Wikipedia). Cardiolipin biosynthesis occurs mainly in the mitochondria, but there also exists an alternative synthesis route for CDP-diacylglycerol that takes place in the endoplasmic reticulum. This second route may supplement this pathway. All membrane-localized enzymes are coloured dark green in the image. First, dihydroxyacetone phosphate (or glycerone phosphate) from glycolysis is used by the cytosolic enzyme glycerol-3-phosphate dehydrogenase [NAD(+)] to synthesize sn-glycerol 3-phosphate. Second, the mitochondrial outer membrane enzyme glycerol-3-phosphate acyltransferase esterifies an acyl-group to the sn-1 position of sn-glycerol 3-phosphate to form 1-acyl-sn-glycerol 3-phosphate (lysophosphatidic acid or LPA). Third, the enzyme 1-acyl-sn-glycerol-3-phosphate acyltransferase converts LPA into phosphatidic acid (PA or 1,2-diacyl-sn-glycerol 3-phosphate) by esterifying an acyl-group to the sn-2 position of the glycerol backbone. PA is then transferred to the inner mitochondrial membrane to continue cardiolipin synthesis. Fourth, magnesium-dependent phosphatidate cytidylyltransferase catalyzes the conversion of PA into CDP-diacylglycerol. Fifth, CDP-diacylglycerol--glycerol-3-phosphate 3-phosphatidyltransferase synthesizes phosphatidylglycerophosphate (PGP). Sixth, phosphatidylglycerophosphatase and protein-tyrosine phosphatase dephosphorylates PGP to form phosphatidylglycerol (PG). Last, cardiolipin synthase catalyzes the synthesis of cardiolipin by transferring a phosphatidyl group from a second CDP-diacylglycerol to PG. It requires a divalent metal cation cofactor.

References
PMID 15057822, PMID 22673903, PMID 15489334, PMID 15632090